One subsystem of . (ModelSEED/MicrobiomeNotebooks), a genome-scale metabolic model of an organism or community that the file does not name: 8 reactions and 11 genes.
The model file names no subsystems; reactions are grouped by the subsystem or pathway that their identifiers have in BiGG, VMH, KEGG or MetaCyc, so a group may be only a fragment of its pathway.

1. hydroxypyruvate aldose-ketose-isomerase, EC 5.3.1.22
   Hydroxypyruvate <=> Tartronate semialdehyde  (cytosol)
   Genes: HPMDBE_03445

2. glycolaldehyde:NAD+ oxidoreductase, EC 1.2.1.21
   H2O + NAD + Glycolaldehyde => NADH + 2 H+ + Glycolate  (cytosol)
   Genes: HPMDBE_12155

3. Glycolate:oxygen 2-oxidoreductase, EC 1.1.3.15
   O2 + Glycolate => H2O2 + Glyoxalate  (cytosol)

4. Glycolate:NADP+ oxidoreductase, EC 1.1.1.26, 1.1.1.79
   NADPH + Glyoxalate + H+ => NADP + Glycolate  (cytosol)
   Genes: HPMDBE_02700 or HPMDBE_17325 or HPMDBE_02700 or HPMDBE_17325

5. Glycolate:NAD+ oxidoreductase, EC 1.1.1.26, 1.1.1.29, 1.1.99.14
   NADH + Glyoxalate + H+ => NAD + Glycolate  (cytosol)
   Genes: HPMDBE_02700 or HPMDBE_17325

6. 4-hydroxy-2-oxoglutarate glyoxylate-lyase (pyruvate-forming), EC 4.1.3.16, 4.1.3.42
   4-Hydroxy-2-oxoglutarate <=> Pyruvate + Glyoxalate  (cytosol)
   Genes: HPMDBE_18435 and HPMDBE_18435

7. hydrogen-peroxide:hydrogen-peroxide oxidoreductase, EC 1.11.1.21, 1.11.1.6
   2 H2O + O2 => 2 H2O2  (cytosol)
   Genes: HPMDBE_02660 or HPMDBE_02660

8. 2-Phosphoglycolate phosphohydrolase, EC 3.1.3.18
   H2O + 2-Phosphoglycolate => Phosphate + Glycolate  (cytosol)
   Genes: HPMDBE_02160 or HPMDBE_07075 or HPMDBE_07165 or HPMDBE_15605 or HPMDBE_21915

Genes: HPMDBE_02700, HPMDBE_17325, HPMDBE_03445, HPMDBE_12155, HPMDBE_02660, HPMDBE_18435, HPMDBE_02160, HPMDBE_07075, HPMDBE_07165, HPMDBE_15605, HPMDBE_21915

Subsystem: Glyoxylate and dicarboxylate metabolism